Inorganic Ion Transport and Metabolism in Escherichia coli str. K-12 substr. MG1655
Subsystem of EC_iCH360_unadjusted_kcats (klamt-lab/COBRA-k), a genome-scale metabolic model of Escherichia coli str. K-12 substr. MG1655. It holds 8 reactions and 5 genes.
The model file names no subsystems; reactions are grouped by the subsystem or pathway that their identifiers have in BiGG, VMH, KEGG or MetaCyc, so a group may be only a fragment of its pathway.

- ATP [cytosol] + H2O [cytosol] + Sulfate [periplasm] → ADP [cytosol] + H+ [cytosol] + Phosphate [cytosol] + Sulfate [cytosol]. Sulfate transport via ABC system (periplasm) (EC 3.6.3.25), encoded by ABC-7-CPLX.
- O2 [periplasm] → O2 [cytosol]. O2 transport via diffusion (periplasm), spontaneous (no gene).
- Ammonium [periplasm] → Ammonium [cytosol]. Ammonia reversible transport (periplasm), encoded by amtB (can also be spontaneous).
- H+ [periplasm] + Sulfate [periplasm] → H+ [cytosol] + Sulfate [cytosol]. Sulfate transport in via proton symport (periplasm to cytoplasm), encoded by EG10003-MONOMER.
- H+ [periplasm] + Phosphate [periplasm] → H+ [cytosol] + Phosphate [cytosol]. Phosphate reversible transport via symport (periplasm), encoded by PITA-MONOMER.
- Phosphate [cytosol] → Phosphate [periplasm]. Phosphate export via facillated diffusion (periplasm), encoded by EG11919-MONOMER.
- O2 [cytosol] → O2 [periplasm]. O2 transport via diffusion (periplasm), spontaneous (no gene).
- Ammonium [cytosol] → Ammonium [periplasm]. Ammonia reversible transport (periplasm), encoded by amtB (can also be spontaneous).

Genes: ABC-7-CPLX, amtB, EG10003-MONOMER, PITA-MONOMER, EG11919-MONOMER